De Novo Triacylglycerol Biosynthesis TG(24:0/14:0/20:4(8Z,11Z,14Z,17Z)) (SMP0020089, PW020964)

Organism: Homo sapiens
Category: Metabolic

Description
A triglyceride (TG, triacylglycerol, TAG, or triacylglyceride) is an ester derived from glycerol and three fatty acids. Triglycerides are the main constituents of body fat in humans and other animals, as well as vegetable fat. They are also present in the blood to enable the bidirectional transference of adipose fat and blood glucose from the liver, and are a major component of human skin oils. (Wikipedia) De novo biosynthesis of triglycerides is also known as the phosphatidic acid pathway, and it is mainly associated with the liver and adipose tissue. All membrane-localized enzymes are coloured dark green in the image. First, dihydroxyacetone phosphate (or glycerone phosphate) from glycolysis is used by the cytosolic enzyme glycerol-3-phosphate dehydrogenase [NAD(+)] to synthesize sn-glycerol 3-phosphate. Second, the mitochondrial outer membrane enzyme glycerol-3-phosphate acyltransferase esterifies an acyl-group to the sn-1 position of sn-glycerol 3-phosphate to form 1-acyl-sn-glycerol 3-phosphate (lysophosphatidic acid or LPA). The next three steps are localized to the endoplasmic reticulum membrane. The enzyme 1-acyl-sn-glycerol-3-phosphate acyltransferase converts LPA into phosphatidic acid (1,2-diacyl-sn-glycerol 3-phosphate) by esterifying an acyl-group to the sn-2 position of the glycerol backbone. Next, magnesium-dependent phosphatidate phosphatase catalyzes the conversion of phosphatidic acid into diacylglycerol. Last, the enzyme diacylglycerol O-acyltransferase synthesizes triacylglycerol from diacylglycerol and a fatty acyl-CoA.

Reactions
1. NADH + Dihydroxyacetone phosphate + Hydrogen Ion => NAD + Glycerol 3-phosphate; catalyst: Glycerol-3-phosphate dehydrogenase [NAD(+)], cytoplasmic (GPD1)
2. Tetracosanoyl-CoA + Glycerol 3-phosphate => Coenzyme A + LPA(24:0/0:0); catalyst: Glycerol-3-phosphate acyltransferase 1, mitochondrial (GPAM)
3. LPA(24:0/0:0) + Tetradecanoyl-CoA => Coenzyme A + PA(24:0/14:0); catalyst: 1-acyl-sn-glycerol-3-phosphate acyltransferase alpha (AGPAT1)
4. Water + PA(24:0/14:0) => DG(24:0/14:0/0:0) + Phosphate; catalyst: Phosphatidate phosphatase LPIN1 (LPIN1)
5. DG(24:0/14:0/0:0) + Eicosatetraenoyl-CoA => Coenzyme A + TG(24:0/14:0/20:4(8Z,11Z,14Z,17Z)); catalyst: Diacylglycerol O-acyltransferase 1 (DGAT1)

Linked pathways
Glycolysis via Dihydroxyacetone phosphate

Proteins
Glycerol-3-phosphate acyltransferase 1, mitochondrial (GPAM, Q9HCL2); Glycerol-3-phosphate dehydrogenase [NAD(+)], cytoplasmic (GPD1, P21695); 1-acyl-sn-glycerol-3-phosphate acyltransferase alpha (AGPAT1, Q99943); Diacylglycerol O-acyltransferase 1 (DGAT1, O75907); Phosphatidate phosphatase LPIN1 (LPIN1, Q14693)

Metabolites
Coenzyme A; DG(24:0/14:0/0:0); Dihydroxyacetone phosphate; Eicosatetraenoyl-CoA; Glycerol 3-phosphate; Hydrogen Ion; LPA(24:0/0:0); NAD; NADH; PA(24:0/14:0); Phosphate; TG(24:0/14:0/20:4(8Z,11Z,14Z,17Z)); Tetracosanoyl-CoA; Tetradecanoyl-CoA; Water

References
PMID 18238778, PMID 21873652, PMID 16214399, PMID 8944226, PMID 24549054, PMID 7772607, PMID 14702039, PMID 17974005